One subsystem of O_786 (SysBioChalmers/EnzymeConstrained_humanModels), a genome-scale metabolic model of Homo sapiens: 15 reactions and 364 genes.

reaction | equation | compartment | EC | gene rule | PMID
Carboxylesterase | cocaine + H2O → benzoate + ecgonine-methyl ester + H+ | cytosol | 3.1.1.1, 3.1.1.84, 3.1.1.56 | CES2 | -
HMR_8645 | cocaine + H2O → benzoate + ecgonine-methyl ester + H+ | endoplasmic reticulum | 3.1.1.84 | CES2 | -
HMR_9474 | hippurate + SAM → H+ + O-methylhippurate + SAH | cytosol | 2.1.1.6 | COMT or LRRC51 | 4436409
GTP:5-Hydroxy-L-Lysine O-Phosphotransferase | GTP + L-hydroxylysine ⇌ GDP + 5-Phosphonooxy-L-lysine | cytosol | 2.7.1.81 | HYKK | -
5-Phosphonooxy-L-Lysine Phospho-Lyase | H2O + 5-Phosphonooxy-L-lysine → 2-aminoadipate 6-semialdehyde + H+ + NH3 + Pi | cytosol | 4.2.3.134 | PHYKPL | -
HMR_9571 | gamma-glutamyl-beta-cyanoalanine + H2O → glutamate + H+ + L-3-cyanoalanine | extracellular | 2.3.2.2 | GGT1 or GGT7 | 1968061
HMR_9572 | glutamate + 2 H+ + L-3-cyanoalanine → CO2 + gamma-glutamyl-3-aminopropiononitrile + H2O | extracellular | 2.3.2.2 | GGT1 or GGT7 | 1968061
HMR_9488 | 2 [phosphorylase B] + 4 ATP → [phosphorylase A] + 4 ADP | cytosol | 2.7.11.19 | PHKA2 or CALM2 or PHKG2 or CALM3 or CALM1 | -
HMR_9489 | [phosphorylase A] + 4 H2O → 2 [phosphorylase B] + 4 H+ + 4 Pi | cytosol | 3.1.3.17 | - | -
HMR_9493 | m00190c + ATP → [myosin light chain]-phosphate + ADP | cytosol | 2.7.11.18 | MYLK or OBSL1 | -
HMR_9494 | [myosin light chain]-phosphate + H2O → m00190c + H+ + Pi | cytosol | 3.1.3.53 | - | -
HMR_9516 | [pyruvate dehydrogenase (acetyl transferring)]-phosphate + H2O → [pyruvate dehydrogenase (acetyl transferring)] + Pi | cytosol | 3.1.3.43 | PDP1 or PDP2 | -
HMR_9517 | [pyruvate dehydrogenase (acetyl transferring)] + ATP → [pyruvate dehydrogenase (acetyl transferring)]-phosphate + ADP + H+ | cytosol | 2.7.11.2 | PDK4 or PDK2 or PDK3 or PDK1 | -
HMR_9577 | [protein] + ATP → ADP + phosphoprotein | cytosol | 2.7.11.1, 2.7.11.8, 2.7.11.9, 2.7.11.10, 2.7.11.11, 2.7.11.12, 2.7.11.13, 2.7.11.17, 2.7.11.21, 2.7.11.22, 2.7.11.24, 2.7.11.25, 2.7.11.30, 2.7.12.1, 2.7.12.2 | (TGFBR1 and TGFBR2) or (IKBKB and CHUK) or (CSNK2A2 and CSNK2A1) or (CDK8 and CDK19) or (RAF1 and BRAF) or CAMKK1 or MAP3K14 or MAP3K9 or MARK4 or CDKL5 or CDK11A or DYRK4 or MAP4K3 or MAP4K5 or CLK1 or PRKCH or VRK2 or MAP2K3 or TRIO or MAPK9 or EIF2AK2 or CDK14 or RIOK2 or CDK17 or WNK1 or HIPK2 or PKN2 or MAP2K4 or SLK or PRKCQ or CDK13 or ROCK1 or MAPK6 or CSNK2A2 or MAP4K4 or RPS6KA2 or PRKACA or MARK2 or STK10 or MAP3K13 or NUAK1 or MARK3 or MAP2K7 or ARAF or MKNK1 or MOK or STK17B or ULK2 or MAP3K4 or MAST2 or EIF2AK1 or NLK or AURKA or MAPKAPK5 or MAP3K20 or MAP3K1 or SRPK1 or CDC7 or MAST3 or MKNK2 or MAPK1 or CDKL1 or VRK1 or RPS6KA5 or SGK2 or STK4 or CSNK2A1 or RIOK3 or PIM2 or CDK16 or STK24 or MAPK3 or SGK3 or RIPK2 or STK3 or DMPK or VRK3 or AKT2 or PRKD2 or MAST1 or CDK6 or PRKAG2 or LIMK1 or TESK1 or MAPK8 or BMPR1A or MAP3K8 or RPS6KB1 or PRKAR1A or MAPK10 or HIPK3 or CAMKK2 or MAPK14 or STK38 or CILK1 or PRP4K or TTK or CERT1 or CLK4 or CSNK1A1 or PRKAR2A or NEK11 or MAPKAPK3 or ACVR2B or NEK4 or ACVR1 or STK16 or PASK or STK25 or PRKD3 or AAK1 or AKT3 or CDK18 or NEK2 or RPS6KA1 or STK11 or SGK1 or NEK6 or NEK9 or MASTL or ACVR2A or CIT or PKN1 or CDK2 or RIOK1 or GTF2F1 or STK35 or MAP2K2 or DYRK2 or PKMYT1 or EIF2AK4 or PRKCSH or STK33 or PAK4 or MAP3K10 or LATS1 or PRKAB2 or PRKAA1 or DSTYK or DCLK1 or CSNK1G2 or CDK7 or IRAK2 or CAMK1 or ROCK2 or STK26 or TAOK3 or SRPK2 or MAP3K7 or CDK4 or ACVR1B or NEK3 or RPS6KC1 or CDK9 or PIM1 or RIPK1 or NEK1 or MAP2K5 or CDK15 or BMPR1B or BMP2K or MAP3K12 or ULK3 or PDPK1 or MINK1 or CSNK1D or AKT1 or PLK4 or MAP3K6 or PRKACB or DYRK3 or MAP3K21 or CDC42BPA or CAMK2D or PLK2 or TLK2 or CASK or TAF1 or CAMK2G or PAK1 or ATM or CHEK1 or TAOK2 or LATS2 or CSNK1G3 or NEK7 or UHMK1 or CAMK4 or PRKCA or LRRK1 or TNIK or CDK20 or BUB1B or SMG1 or DYRK1A or PINK1 or PSKH1 or KALRN or PKN3 or TAOK1 or SIK3 or NEK8 or RPS6KA4 or PRKAA2 or TSSK3 or MAPKAPK2 or HIPK1 or STK36 or NUAK2 or PRKCI or SNRK or PRKCD or STK17A or CDK5 or FASTK or MELK or STK32C or ILK or WEE1 or MAPK7 or PLK1 or CDK12 or DAPK3 or ULK4 or MAP4K2 or PBK or MLKL or MAP2K1 or CSNK1G1 or BUB1 or MAP3K2 or SIK2 or CDK1 or DCLK2 or PRKCE or EIF2AK3 or TP53RK or OXSR1 or MAP3K11 or PLK3 or ATR or RPS6KB2 or CLK2 or ULK1 or RPS6KA3 or ERN1 or GAK or AURKB or CLK3 or PAK2 or LIMK2 or CAMK1D or RIPK4 or TBK1 or CHEK2 or PRKX or IRAK1 or PRKD1 or CDK10 or MAPK11 or BCR or MAPK12 or PRKAR1B or LRRK2 or PIK3R4 or DAPK1 or MAP3K5 or IRAK4 or PIM3 or TLK1 or STK39 or CDC42BPB or MAP3K3 or BMPR2 or WHR1 or CSNK2B or STK38L or CSNK1E or CDK11B or CDK3 or PRKDC or IKBKE | -
HMR_9578 | H2O + phosphoprotein → [protein] + H+ + Pi | cytosol | 3.1.3.16 | (PPP3CA and PPP3R1) or (PPP2R1A and PPP2CA) or (PPP2CB and PPP2R1A and PPP2R2A) or PPP5C or PHLPP2 or CTDP1 or PPP2R3A or DUSP12 or PHLPP1 or SSH1 or PPM1F or CDKN3 or PPM1A or PPP3CB or DUSP3 or PTPMT1 or DUSP16 or EPM2A or DUSP22 or PPM1G or PPP6C or PPP1R3C or DUSP1 or PPP3CC or RPAP2 or STYXL1 or DUSP9 or ILKAP or PPP2R1B or PPM1B or DUSP5 or SSH2 or DUSP10 or DUSP11 or CTDSP1 or CTDSPL or PPP4C or DUSP23 or SSU72 or PPM1K or DUSP7 or PPM1M or UBLCP1 or DUSP18 or ENSG00000167393 or PPM1D or PPP1CA or SSH3 or CTDSP2 or PPP1R2 or DUSP8 or PPP1CC or DUSP28 or PPP1CB or PGAM5 or DUSP14 | -

Subsystem: Isolated